Pathway: Phosphotransferase system (PTS) - Listeria monocytogenes SLCC2378 (serotype 4e)
KEGG pathway lmoo02060
Organism: Listeria monocytogenes SLCC2378 (serotype 4e) (Prokaryotes > Bacteria > Bacilli > Listeria)
Derived from the reference map by orthology, which does not show that the pathway is active here.
Class: Environmental Information Processing > Membrane transport

Interactions and regulation (reference wiring, genes placed by orthology):
  ptsI activates ptsH by phosphorylation.
  ptsH activates LMOSLCC2378_1035 [crr], LMOSLCC2378_1678 [scrA], LMOSLCC2378_1053 [bglF]/LMOSLCC2378_0030 [bglF]/LMOSLCC2378_2790 [bglF], the complex of treB + LMOSLCC2378_1035 [crr], the complex of celB group (celB, LMOSLCC2378_0933 [celB], LMOSLCC2378_0043 [celB], LMOSLCC2378_0320 [celB], LMOSLCC2378_0386 [celB], LMOSLCC2378_0891 [celB], LMOSLCC2378_2693 [celB], LMOSLCC2378_2717 [celB], LMOSLCC2378_2781 [celB], LMOSLCC2378_2801 [celB]) + LMOSLCC2378_0932 [celA] group (LMOSLCC2378_0932 [celA], LMOSLCC2378_1741 [celA], LMOSLCC2378_0321 [celA], LMOSLCC2378_1106 [celA], LMOSLCC2378_0387 [celA], LMOSLCC2378_0890 [celA], LMOSLCC2378_2692 [celA], LMOSLCC2378_2377 [celA], LMOSLCC2378_2780 [celA], LMOSLCC2378_2800 [celA]) + LMOSLCC2378_0934 [celC] group (LMOSLCC2378_0934 [celC], LMOSLCC2378_1740 [celC], LMOSLCC2378_0323 [celC], LMOSLCC2378_0889 [celC], LMOSLCC2378_2326 [celC], LMOSLCC2378_2694 [celC], LMOSLCC2378_2783 [celC], LMOSLCC2378_2798 [celC]), mtlA/LMOSLCC2378_2812 [cmtB], the complex of manN/LMOSLCC2378_0027 [manZ]/LMOSLCC2378_0794 [manZ] + manM/LMOSLCC2378_0026 [manY]/LMOSLCC2378_0795 [manY] + manL group (manL, LMOSLCC2378_0024 [manXa], LMOSLCC2378_2013 [manXa], LMOSLCC2378_0797 [manXa]), the complex of LMOSLCC2378_0567 [srlE] + LMOSLCC2378_0566 [srlB] + LMOSLCC2378_0568 [srlA], the complex of LMOSLCC2378_2123 [gatB]/LMOSLCC2378_2675 [gatB]/LMOSLCC2378_0532 [gatB] + LMOSLCC2378_2122 [gatC]/LMOSLCC2378_0533 [gatC]/LMOSLCC2378_2674 [gatC] + LMOSLCC2378_2124 [gatA]/LMOSLCC2378_2676 [gatA]/LMOSLCC2378_0528 [gatA], the complex of LMOSLCC2378_2651 [ulaA] + LMOSLCC2378_2653 [ulaC] + LMOSLCC2378_2652 [ulaB] and the complex of LMOSLCC2378_2016 [gfrD] + LMOSLCC2378_2017 [gfrC] + LMOSLCC2378_2018 [gfrB] by phosphorylation.
  LMOSLCC2378_1035 [crr] is linked to D-Glucose 6-phosphate (relation type not given).
  The complex of manN/LMOSLCC2378_0027 [manZ]/LMOSLCC2378_0794 [manZ] + manM/LMOSLCC2378_0026 [manY]/LMOSLCC2378_0795 [manY] + manL group is linked to D-Mannose 6-phosphate (relation type not given).
  LMOSLCC2378_1035 [crr] is linked to Maltose 6'-phosphate/D-Glucose 6-phosphate (relation type not given).
  The complex of LMOSLCC2378_2016 [gfrD] + LMOSLCC2378_2017 [gfrC] + LMOSLCC2378_2018 [gfrB] is linked to Fructoselysine 6-phosphate/Glucoselysine-6-phosphate (relation type not given).
  LMOSLCC2378_1053 [bglF]/LMOSLCC2378_0030 [bglF]/LMOSLCC2378_2790 [bglF] is linked to Arbutin 6-phosphate/Salicin 6-phosphate (relation type not given).
  LMOSLCC2378_1678 [scrA] is linked to Sucrose 6-phosphate (relation type not given).
  LMOSLCC2378_1035 [crr] is linked to Arbutin 6-phosphate/Salicin 6-phosphate/6-Phospho-beta-D-glucosyl-(1,4)-D-glucose (relation type not given).
  LMOSLCC2378_1035 [crr] is linked to N-Acetylmuramic acid 6-phosphate (relation type not given).
  The complex of treB + LMOSLCC2378_1035 [crr] is linked to alpha,alpha'-Trehalose 6-phosphate (relation type not given).
  The complex of LMOSLCC2378_2123 [gatB]/LMOSLCC2378_2675 [gatB]/LMOSLCC2378_0532 [gatB] + LMOSLCC2378_2122 [gatC]/LMOSLCC2378_0533 [gatC]/LMOSLCC2378_2674 [gatC] + LMOSLCC2378_2124 [gatA]/LMOSLCC2378_2676 [gatA]/LMOSLCC2378_0528 [gatA] is linked to Galactitol 1-phosphate (relation type not given).
  The complex of LMOSLCC2378_0567 [srlE] + LMOSLCC2378_0566 [srlB] + LMOSLCC2378_0568 [srlA] is linked to Sorbitol 6-phosphate (relation type not given).
  mtlA/LMOSLCC2378_2812 [cmtB] is linked to D-Mannitol 1-phosphate (relation type not given).
  The complex of LMOSLCC2378_2651 [ulaA] + LMOSLCC2378_2653 [ulaC] + LMOSLCC2378_2652 [ulaB] is linked to L-Ascorbate 6-phosphate (relation type not given).
  The complex of celB group + LMOSLCC2378_0932 [celA] group + LMOSLCC2378_0934 [celC] group is linked to N,N'-Diacetylchitobiose 6'-phosphate/6-Phospho-beta-D-glucosyl-(1,4)-D-glucose (relation type not given).
  ptsH activates fruA group (fruA, LMOSLCC2378_0420 [fruA], LMOSLCC2378_0445 [fruA], LMOSLCC2378_2164 [fruA], LMOSLCC2378_2748 [fruA], LMOSLCC2378_0376 [fruA], LMOSLCC2378_0419 [fruAb], LMOSLCC2378_0444 [fruAb], LMOSLCC2378_2165 [fruAb], LMOSLCC2378_0443 [fruB], LMOSLCC2378_0418 [fruB], LMOSLCC2378_2166 [fruB], LMOSLCC2378_0656 [fruB], LMOSLCC2378_0375 [fruB]) by phosphorylation.
  D-Glucose is linked to LMOSLCC2378_1035 [crr] (relation type not given).
  D-Mannose is linked to the complex of manN/LMOSLCC2378_0027 [manZ]/LMOSLCC2378_0794 [manZ] + manM/LMOSLCC2378_0026 [manY]/LMOSLCC2378_0795 [manY] + manL group (relation type not given).
  fruB/LMOSLCC2378_2121 [fruK] is linked to beta-D-Fructose 1,6-bisphosphate (relation type not given).
  Maltose/D-Glucose is linked to LMOSLCC2378_1035 [crr] (relation type not given).
  Fructoselysine/Glucoselysine is linked to the complex of LMOSLCC2378_2016 [gfrD] + LMOSLCC2378_2017 [gfrC] + LMOSLCC2378_2018 [gfrB] (relation type not given).
  Sucrose is linked to LMOSLCC2378_1678 [scrA] (relation type not given).
  Arbutin/Salicin is linked to LMOSLCC2378_1053 [bglF]/LMOSLCC2378_0030 [bglF]/LMOSLCC2378_2790 [bglF] (relation type not given).
  Arbutin/Salicin/Cellobiose is linked to LMOSLCC2378_1035 [crr] (relation type not given).
  alpha,alpha-Trehalose is linked to the complex of treB + LMOSLCC2378_1035 [crr] (relation type not given).
  N-Acetylmuramate is linked to LMOSLCC2378_1035 [crr] (relation type not given).
  D-Sorbitol is linked to the complex of LMOSLCC2378_0567 [srlE] + LMOSLCC2378_0566 [srlB] + LMOSLCC2378_0568 [srlA] (relation type not given).
  Galactitol is linked to the complex of LMOSLCC2378_2123 [gatB]/LMOSLCC2378_2675 [gatB]/LMOSLCC2378_0532 [gatB] + LMOSLCC2378_2122 [gatC]/LMOSLCC2378_0533 [gatC]/LMOSLCC2378_2674 [gatC] + LMOSLCC2378_2124 [gatA]/LMOSLCC2378_2676 [gatA]/LMOSLCC2378_0528 [gatA] (relation type not given).
  Mannitol is linked to mtlA/LMOSLCC2378_2812 [cmtB] (relation type not given).
  Ascorbate is linked to the complex of LMOSLCC2378_2651 [ulaA] + LMOSLCC2378_2653 [ulaC] + LMOSLCC2378_2652 [ulaB] (relation type not given).
  Cellobiose/Chitobiose is linked to the complex of celB group + LMOSLCC2378_0932 [celA] group + LMOSLCC2378_0934 [celC] group (relation type not given).

Genes:
  ptsI (LMOSLCC2378_1021): phosphoenolpyruvate-protein phosphotransferase [K08483; EC 2.7.3.9]
  ptsH (LMOSLCC2378_1020): phosphocarrier protein [K02784]
  LMOSLCC2378_1035: PTS system, glucose-specific, IIA component [K02777; EC 2.7.1.-]
  LMOSLCC2378_1678: PTS system, sucrose-specific, IIBC component [K02810; EC 2.7.1.211]
  LMOSLCC2378_1053: PTS system, beta-glucoside-specific, IIABC component [K02757; EC 2.7.1.-]
  LMOSLCC2378_0030: PTS system, beta-glucoside-specific, IIABC component [K02757; EC 2.7.1.-]
  LMOSLCC2378_2790: PTS system, beta-glucoside-specific, IIABC component [K02757; EC 2.7.1.-]
  treB (LMOSLCC2378_1270): PTS system, trehalose-specific, IIBC component [K02819; EC 2.7.1.201]
  LMOSLCC2378_2812: PTS system, mannitol-specific, IIA component [K02798; EC 2.7.1.197]
  mtlA (LMOSLCC2378_2814): PTS system, mannitol-specific, IIBC component [K02800; EC 2.7.1.197]
  LMOSLCC2378_0934: PTS system, cellobiose-specific, IIA component [K02759; EC 2.7.1.196, 2.7.1.205]
  LMOSLCC2378_1740: PTS system, beta-glucoside-specific, IIA component [K02759; EC 2.7.1.196, 2.7.1.205]
  LMOSLCC2378_0323: PTS system, IIA component [K02759; EC 2.7.1.196, 2.7.1.205]
  LMOSLCC2378_0889: PTS system, beta-glucoside-specific, IIA component [K02759; EC 2.7.1.196, 2.7.1.205]
  LMOSLCC2378_2326: PTS system, beta-glucoside-specific, IIA component [K02759; EC 2.7.1.196, 2.7.1.205]
  LMOSLCC2378_2694: PTS system, beta-glucoside-specific, IIA component [K02759; EC 2.7.1.196, 2.7.1.205]
  LMOSLCC2378_2783: PTS system, cellobiose-specific, IIA component [K02759; EC 2.7.1.196, 2.7.1.205]
  LMOSLCC2378_2798: PTS system, beta-glucoside-specific, IIA component [K02759; EC 2.7.1.196, 2.7.1.205]
  LMOSLCC2378_0932: PTS system, cellobiose-specific, IIB component [K02760; EC 2.7.1.196, 2.7.1.205]
  LMOSLCC2378_1741: PTS system, beta-glucoside-specific, IIB component [K02760; EC 2.7.1.196, 2.7.1.205]
  LMOSLCC2378_0321: PTS system, IIB component [K02760; EC 2.7.1.196, 2.7.1.205]
  LMOSLCC2378_1106: putative PTS system, IIB component [K02760; EC 2.7.1.196, 2.7.1.205]
  LMOSLCC2378_0387: PTS system, beta-glucoside-specific, IIB component [K02760; EC 2.7.1.196, 2.7.1.205]
  LMOSLCC2378_0890: PTS system, beta-glucoside-specific, IIB component [K02760; EC 2.7.1.196, 2.7.1.205]
  LMOSLCC2378_2692: PTS system, beta-glucoside-specific, IIB component [K02760; EC 2.7.1.196, 2.7.1.205]
  LMOSLCC2378_2377: PTS system, cellobiose-specific, IIB component [K02760; EC 2.7.1.196, 2.7.1.205]
  LMOSLCC2378_2780: PTS system, cellobiose-specific, IIB component [K02760; EC 2.7.1.196, 2.7.1.205]
  LMOSLCC2378_2800: PTS system, beta-glucoside-specific, IIB component [K02760; EC 2.7.1.196, 2.7.1.205]
  celB (LMOSLCC2378_0918): PTS system, cellobiose-specific, IIC component [K02761]
  LMOSLCC2378_0933: PTS system, cellobiose-specific, IIC component [K02761]
  LMOSLCC2378_0043: PTS system, beta-glucoside-specific, IIC component [K02761]
  LMOSLCC2378_0320: PTS system, IIC component [K02761]
  LMOSLCC2378_0386: PTS system, beta-glucoside-specific, IIC component [K02761]
  LMOSLCC2378_0891: PTS system, beta-glucoside-specific, IIC component [K02761]
  LMOSLCC2378_2693: PTS system, beta-glucoside-specific, IIC component [K02761]
  LMOSLCC2378_2717: putative PTS system, cellobiose-specific, IIC component [K02761]
  LMOSLCC2378_2781: PTS system, cellobiose-specific, IIC component [K02761]
  LMOSLCC2378_2801: PTS system, beta-glucoside-specific, IIC component [K02761]
  LMOSLCC2378_0024: PTS system, fructose-specific, IIA component [K02793; EC 2.7.1.191]
  LMOSLCC2378_2013: PTS system, mannose/fructose/sorbose family, IIA component [K02793; EC 2.7.1.191]
  LMOSLCC2378_0797: PTS system, mannose-specific, IIA component [K02793; EC 2.7.1.191]
  manL (LMOSLCC2378_0113): PTS system, mannose-specific, IIAB component [K02794; EC 2.7.1.191]
  LMOSLCC2378_0026: putative PTS system, mannose-specific, IIC component [K02795]
  manM (LMOSLCC2378_0114): PTS system, mannose/fructose/sorbose family, IIC component [K02795]
  LMOSLCC2378_0795: PTS system, mannose specific, IIC component [K02795]
  LMOSLCC2378_0027: PTS system, mannose/fructose/sorbose family, IID component [K02796]
  manN (LMOSLCC2378_0115): PTS system, mannose/fructose/sorbose family, IID component [K02796]
  LMOSLCC2378_0794: PTS system, mannose specific, IID component [K02796]
  LMOSLCC2378_2018: PTS system, mannose/fructose/sorbose family, IIB component [K19507; EC 2.7.1.-]
  LMOSLCC2378_2017: PTS system, mannose/fructose/sorbose family, IIC component [K19508]
  LMOSLCC2378_2016: PTS system, mannose/fructose/sorbose family, IID component [K19509]
  LMOSLCC2378_0566: PTS system, glucitol/sorbitol-specific, IIA component [K02781; EC 2.7.1.198]
  LMOSLCC2378_0567: PTS system, glucitol/sorbitol-specific, IIBC component [K02782; EC 2.7.1.198]
  LMOSLCC2378_0568: PTS system, glucitol/sorbitol-specific, IIC component [K02783]
  LMOSLCC2378_2124: PTS system, galactitol-specific, IIB component [K02773; EC 2.7.1.200]
  LMOSLCC2378_2676: putative PTS system, galactitol-specific, IIA component [K02773; EC 2.7.1.200]
  LMOSLCC2378_0528: PTS system, IIA component [K02773; EC 2.7.1.200]
  LMOSLCC2378_2123: PTS system galactitol-specific enzyme IIB component [K02774; EC 2.7.1.200]
  LMOSLCC2378_2675: putative PTS system, galactitol-specific, IIB component [K02774; EC 2.7.1.200]
  LMOSLCC2378_0532: PTS system, galactitol-specific, IIB component [K02774; EC 2.7.1.200]
  LMOSLCC2378_2122: PTS system, galactitol-specific, IIC component [K02775]
  LMOSLCC2378_0533: PTS system, galactitol-specific, IIC component [K02775]
  LMOSLCC2378_2674: PTS system, galactitol-specific, IIC component [K02775]
  LMOSLCC2378_2653: PTS system, mannitol-specific, IIA component [K02821; EC 2.7.1.194]
  LMOSLCC2378_2652: PTS system, mannitol-specific, IIB component [K02822; EC 2.7.1.194]
  LMOSLCC2378_2651: putative PTS system, mannitol-specific, IIC component [K03475]
  LMOSLCC2378_0420: PTS system, fructose-specific IIC component [K02770; EC 2.7.1.202]
  LMOSLCC2378_0445: PTS system, fructose-specific, IIC component [K02770; EC 2.7.1.202]
  fruA (LMOSLCC2378_2339): PTS system, fructose-specific, IIABC component [K02770; EC 2.7.1.202]
  LMOSLCC2378_2164: PTS system, fructose-specific, IIC component [K02770; EC 2.7.1.202]
  LMOSLCC2378_2748: PTS system, fructose-specific, IIABC component [K02770; EC 2.7.1.202]
  LMOSLCC2378_0376: PTS system fructose-specific IIBC component [K02770; EC 2.7.1.202]
  LMOSLCC2378_0419: PTS system, fructose-specific IIB component [K02769; EC 2.7.1.202]
  LMOSLCC2378_0444: PTS system, fructose-specific, IIB component [K02769; EC 2.7.1.202]
  LMOSLCC2378_2165: PTS system, fructose-specific, IIB component [K02769; EC 2.7.1.202]
  LMOSLCC2378_0443: PTS system, fructose-specific, IIA component [K02768; EC 2.7.1.202]
  LMOSLCC2378_0418: PTS system, fructose-specific IIA component [K02768; EC 2.7.1.202]
  LMOSLCC2378_2166: PTS system, fructose-specific, IIA component [K02768; EC 2.7.1.202]
  LMOSLCC2378_0656: putative PTS system, fructose-specific, IIA component [K02768; EC 2.7.1.202]
  LMOSLCC2378_0375: PTS fructose-specific enzyme IIA component [K02768; EC 2.7.1.202]
  LMOSLCC2378_2121: fructose 1-phosphate kinase [K00882; EC 2.7.1.56]
  fruB (LMOSLCC2378_2340): fructose-1-phosphate kinase [K00882; EC 2.7.1.56]
